Glycerolipid metabolism in an organism or community that the file does not name
Subsystem of allOutput (diCenzo-GC/S_meliloti_pSymA_swapping), a genome-scale metabolic model of an organism or community that the file does not name. It holds 6 reactions and 22 genes.
The model file names no subsystems; reactions are grouped by the subsystem or pathway that their identifiers have in BiGG, VMH, KEGG or MetaCyc, so a group may be only a fragment of its pathway.

1. UDP-sulfoquinovose:diacylglycerol alpha-D-sulfoquinovosyltransferase, EC 2.4.1.-
   1,2-Diacyl-sn-glycerol dioctadec-11-enoyl + UDP-6-sulfoquinovose ⇌ H+ + UDP + SQDG  (cytosol)
   Genes: Annotated_BL225C.CDS.9710 and Annotated_BL225C.CDS.9711

2. ATP:glycerol 3-phosphotransferase, EC 2.7.1.30
   ATP + Glycerol ⇌ ADP + Glycerol-3-phosphate  (cytosol)
   Genes: Annotated_BL225C.CDS.12268

3. Glycerol:NAD+ oxidoreductase, EC 1.1.1.6
   NAD + Glycerol ⇌ NADH + H+ + Glycerone  (cytosol)
   Genes: Annotated_BL225C.CDS.9511

4. ATP:glycerone phosphotransferase, EC 2.7.1.29
   ATP + Glycerone ⇌ ADP + Glycerone-phosphate  (cytosol)
   Genes: Annotated_BL225C.CDS.13476 or (Annotated_BL225C.CDS.13076 or Annotated_BL225C.CDS.13074) or (Annotated_BL225C.CDS.13073 or Annotated_BL225C.CDS.13075)

5. Glycerol:NAD+ oxidoreductase, EC 1.1.1.-, 1.1.1.1, 1.1.1.21
   NAD + Glycerol ⇌ NADH + H+ + D-Glyceraldehyde  (cytosol)
   Genes: (Annotated_BL225C.CDS.7727 or Annotated_BL225C.CDS.9655 or Annotated_BL225C.CDS.9406 or Annotated_BL225C.CDS.9813 or Annotated_BL225C.CDS.11716 or Annotated_BL225C.CDS.8883 or Annotated_BL225C.CDS.11080 or Annotated_BL225C.CDS.9167) or (Annotated_BL225C.CDS.11286)

6. D-Glyceraldehyde:NAD+ oxidoreductase, EC 1.2.1.3
   NAD + H2O + D-Glyceraldehyde → NADH + 2 H+ + Glycerate  (cytosol)
   Genes: (Annotated_BL225C.CDS.11514 or Annotated_BL225C.CDS.11056) or (Annotated_BL225C.CDS.4108 or Annotated_BL225C.CDS.4109)